Model Exported from COBRA Toolbox (ashi198/GSMM_internship): Biosynthesis of 12-, 14- and 16-membered macrolides
Organism: an organism or community that the file does not name
15 reactions and 5 genes.

1. propanoyl-CoA:(2S)-methylmalonyl-CoA malonyltransferase (cyclizing); (R00918)
   6 NADPH + 6 H+ + Propanoyl-CoA + 6 (S)-Methylmalonyl-CoA <-> H2O + 6 NADP+ + 7 CoA + 6 CO2 + 6-Deoxyerythronolide B  (unknownCompartment1)
   Genes: WP_102336611.1
   Note: Included by getKEGGModelForOrganism (using HMMs)

2. R06448
   7 NADPH + 7 H+ + 2 Malonyl-CoA + 5 Methylmalonyl-CoA + (2S)-Ethylmalonyl-CoA <-> 3 H2O + 7 NADP+ + 8 CoA + 8 CO2 + Tylactone  (unknownCompartment1)
   Genes: WP_102336611.1
   Note: Included by getKEGGModelForOrganism (using HMMs)

3. rxn04314 (R06453)
   6 NADPH + 6 H+ + Malonyl-CoA + 6 Methylmalonyl-CoA <-> H2O + 6 NADP+ + 7 CoA + 7 CO2 + 8,8a-Deoxyoleandolide  (unknownCompartment1)
   Genes: WP_102336611.1
   Note: Included by getKEGGModelForOrganism (using HMMs)

4. rxn04333 (R06472)
   NADPH + H+ + 5-Oxoavermectin ''2a'' aglycone -> NADP+ + Avermectin B2a aglycone  (unknownCompartment1)
   Genes: WP_102294884.1
   Note: Included by getKEGGModelForOrganism (using HMMs)

5. rxn04334 (R06473)
   NADPH + H+ + 5-Oxoavermectin ''1a'' aglycone <-> NADP+ + Avermectin B1a aglycone  (unknownCompartment1)
   Genes: WP_102294884.1
   Note: Included by getKEGGModelForOrganism (using HMMs)

6. rxn04335 (R06474)
   NADPH + H+ + 5-Oxoavermectin ''2b'' aglycone -> NADP+ + Avermectin B2b aglycone  (unknownCompartment1)
   Genes: WP_102294884.1
   Note: Included by getKEGGModelForOrganism (using HMMs)

7. rxn04336 (R06475)
   NADPH + H+ + 5-Oxoavermectin ''1b'' aglycone <-> NADP+ + Avermectin B1b aglycone  (unknownCompartment1)
   Genes: WP_102294884.1
   Note: Included by getKEGGModelForOrganism (using HMMs)

8. R06480
   9 NADPH + 9 H+ + 7 Malonyl-CoA + 2-Methylbutanoyl-CoA + 5 Methylmalonyl-CoA -> 5 H2O + 9 NADP+ + 13 CoA + 12 CO2 + 6,8a-Seco-6,8a-deoxy-5-oxoavermectin ''2a'' aglycone  (unknownCompartment1)
   Genes: WP_102336611.1
   Note: Included by getKEGGModelForOrganism (using HMMs)

9. R06481
   9 NADPH + 9 H+ + 7 Malonyl-CoA + 2-Methylbutanoyl-CoA + 5 Methylmalonyl-CoA <-> 6 H2O + 9 NADP+ + 13 CoA + 12 CO2 + 6,8a-Seco-6,8a-deoxy-5-oxoavermectin ''1a'' aglycone  (unknownCompartment1)
   Genes: WP_102336611.1
   Note: Included by getKEGGModelForOrganism (using HMMs)

10. R06482
   9 NADPH + 9 H+ + 7 Malonyl-CoA + 2-Methylpropanoyl-CoA + 5 Methylmalonyl-CoA -> 5 H2O + 9 NADP+ + 13 CoA + 12 CO2 + 6,8a-Seco-6,8a-deoxy-5-oxoavermectin ''2b'' aglycone  (unknownCompartment1)
   Genes: WP_102336611.1
   Note: Included by getKEGGModelForOrganism (using HMMs)

11. R06483
   9 NADPH + 9 H+ + 7 Malonyl-CoA + 2-Methylpropanoyl-CoA + 5 Methylmalonyl-CoA <-> 6 H2O + 9 NADP+ + 13 CoA + 12 CO2 + 6,8a-Seco-6,8a-deoxy-5-oxoavermectin ''1b'' aglycone  (unknownCompartment1)
   Genes: WP_102336611.1
   Note: Included by getKEGGModelForOrganism (using HMMs)

12. rxn04367 (R06506)
   Erythromycin C + dTDP-L-megosamine <-> dTDP + Megalomicin A  (unknownCompartment1)
   Genes: WP_017107306.1 or WP_102298611.1
   Note: Included by getKEGGModelForOrganism (using HMMs)

13. mycinamicin-IV,NADPH:oxygen oxidoreductase (14-hydroxylating) (R10877)
   NADPH + Oxygen + H+ + Mycinamicin IV <-> H2O + NADP+ + Mycinamicin V  (unknownCompartment1)
   Genes: WP_102295345.1
   Note: Included by getKEGGModelForOrganism (using HMMs)

14. mycinamicin-V,NADPH:oxygen oxidoreductase (12,13-epoxidizing) (R10878)
   NADPH + Oxygen + H+ + Mycinamicin V <-> H2O + NADP+ + Mycinamicin II  (unknownCompartment1)
   Genes: WP_102295345.1
   Note: Included by getKEGGModelForOrganism (using HMMs)

15. R12660
   7 NADPH + 7 H+ + 3 Malonyl-CoA + 5 Methylmalonyl-CoA <-> 4 H2O + 7 NADP+ + 8 CoA + 8 CO2 + Protomycinolide IV  (unknownCompartment1)
   Genes: WP_102336611.1
   Note: Included by getKEGGModelForOrganism (using HMMs)